Pyruvate metabolism in Enterococcus faecalis F1
Subsystem of AGORA2 Enterococcus faecalis F1, a genome-scale metabolic model of Enterococcus faecalis F1, version 2.01. It holds 20 reactions and 23 genes.

1. acetaldehyde dehydrogenase (acetylating), EC 1.2.1.10
   Acetaldehyde + CoA + NAD+ <-> Acetyl-CoA + H+ + NADH  (cytosol)
   Genes: WO1_RS08120 or WO1_RS11795
   MetaNetX MNXR353

2. Acetyl-CoA:carbon-dioxide ligase (ADP-forming), EC 6.4.1.2
   Acetyl-CoA + Carboxybiotin-carboxyl-carrier protein -> Holocarboxylase (biotin covalent bound to Lys residue of apoC) + Malonyl-CoA  (cytosol)
   Genes: WO1_RS16405 and WO1_RS16400
   MetaNetX MNXR48676

3. Pyruvate-flavodoxin oxidoreductase (EC 1.2.7.-), EC 1.2.7.1
   Acetyl-CoA + CO2 + Reduced ferredoxin <-> CoA + Oxidized ferredoxin + H+ + Pyruvate  (cytosol)
   Genes: WO1_RS15160 or WO1_RS13785
   MetaNetX MNXR84837

4. D-Lactate Dehydrogenase, EC 1.1.1.28
   D-lactate + NAD+ <-> H+ + NADH + Pyruvate  (cytosol)
   Genes: WO1_RS06430
   Rhea 16372; KEGG R00704; MetaNetX MNXR101037

5. pyruvate formate lyase, EC 2.3.1.54
   CoA + Pyruvate -> Acetyl-CoA + Formate  (cytosol)
   Genes: WO1_RS11740 or WO1_RS11735
   MetaNetX MNXR4175

6. phosphotransacetylase, EC 2.3.1.8
   Acetyl-CoA + phosphate <-> Acetyl phosphate + CoA  (cytosol)
   Genes: WO1_RS08370
   MetaNetX MNXR4502

7. acetate kinase, EC 2.7.2.1
   Acetate + ATP <-> Acetyl phosphate + ADP  (cytosol)
   Genes: WO1_RS13185
   MetaNetX MNXR390

8. alcohol dehydrogenase (glycerol), EC 1.1.1.1
   D-Glyceraldehyde + H+ + NADH <-> Glycerol + NAD+  (cytosol)
   Genes: WO1_RS11840 or WO1_RS08120
   MetaNetX MNXR68334

9. alcohol dehydrogenase (butanol), EC 1.1.1.-
   butanol + NAD+ <-> Butanal + H+ + NADH  (cytosol)
   Genes: WO1_RS04490 and unknown gene
   MetaNetX MNXR15352

10. Dihydroxyacetone phosphotransferase, EC 2.7.1.121
   glycerone + Phosphoenolpyruvate -> Dihydroxyacetone phosphate + Pyruvate  (cytosol)
   Genes: WO1_RS10785 or WO1_RS10785 or WO1_RS10795 or WO1_RS10790
   MetaNetX MNXR1539

11. Methylglyoxal Synthase, EC 4.2.3.3
   Dihydroxyacetone phosphate -> methylglyoxal + phosphate  (cytosol)
   Genes: WO1_RS08320
   Rhea 17940; KEGG R01016; MetaNetX MNXR101551

12. Lactoylglutathione Lyase, EC 4.4.1.5
   Reduced glutathione + methylglyoxal -> (R)-S-lactoylglutathionate(1-)  (cytosol)
   Genes: WO1_RS09700
   Rhea 19072; KEGG R02530; MetaNetX MNXR100355

13. Hydroxyacylglutathione Hydrolase, EC 3.1.2.6
   H2O + (R)-S-lactoylglutathionate(1-) -> Reduced glutathione + H+ + D-lactate  (cytosol)
   Genes: WO1_RS14725
   Rhea 25248; KEGG R01736; MetaNetX MNXR100353

14. D-Lactate dehydrogenase irreversible, EC 1.1.2.4, 1.1.2.5
   2 Ferricytochrome c + D-lactate -> 2 Ferrocytochrome C + 2 H+ + Pyruvate  (cytosol)
   Genes: WO1_RS06430
   MetaNetX MNXR68632

15. D-lactate dehydrogenase, EC 1.1.2.4
   D-lactate + Ubiquinone-8 -> Pyruvate + Ubiquinol-8  (cytosol)
   Genes: WO1_RS06430
   MetaNetX MNXR69308

16. Lactaldehyde Dehydrogenase, EC 1.2.1.22
   H2O + (S)-lactaldehyde + NAD+ -> 2 H+ + L-lactate + NADH  (cytosol)
   Genes: WO1_RS04770
   Rhea 14280; KEGG R01446; MetaNetX MNXR101018

17. L-Lactate dehydrogenase, irreversible
   2 Ferricytochrome c + L-lactate -> 2 Ferrocytochrome C + 2 H+ + Pyruvate  (cytosol)
   Genes: WO1_RS04775 or WO1_RS06750

18. L-Lactate dehydrogenase (ubiquinone), EC 1.1.2.3
   L-lactate + Ubiquinone-8 -> Pyruvate + Ubiquinol-8  (cytosol)
   Genes: WO1_RS04775 or WO1_RS06750
   MetaNetX MNXR55668

19. L-Lactate dehydrogenase (menaquinone), EC 1.1.2.3
   L-lactate + Menaquinone 8 -> Menaquinol 8 + Pyruvate  (cytosol)
   Genes: WO1_RS04775 or WO1_RS06750
   MetaNetX MNXR69304

20. Malic Enzyme (NADP), EC 1.1.1.40
   L-malate + NADP+ -> CO2 + NADPH + Pyruvate  (cytosol)
   Genes: WO1_RS10025
   Rhea 18256; KEGG R00216; MetaNetX MNXR101443